One subsystem of 1229492.3 (emmamglass/PATHGENN), a genome-scale metabolic model of Staphylococcus aureus 08BA02176: 70 reactions and 54 genes.
The model file names no subsystems; reactions are grouped by the subsystem or pathway that their identifiers have in BiGG, VMH, KEGG or MetaCyc, so a group may be only a fragment of its pathway.
The model names genes by KEGG entries, such as smus:C7J88_06165. These are probably homologs, not this organism's own genes.

1. 2',3'-Cyclic UMP 3'-nucleotidohydrolase, EC 3.1.4.16
   2',3'-Cyclic UMP + H2O <=> 3'-UMP + H+  (cytosol)
   Genes: smus:C7J88_06165 or sud:ST398NM01_0159 or skl:C7J89_10895

2. 3'-nucleotidase (3'-UMP), EC 3.1.3.6
   H2O + 3'-UMP => Phosphate + Uridine  (cytosol)
   Genes: smus:C7J88_06165 or sud:ST398NM01_0159 or skl:C7J89_10895

3. ITP:uridine 5'-phosphotransferase, EC 2.7.1.48
   ITP + Uridine <=> IDP + H+ + UMP  (cytosol)
   Genes: sau:SA1439 or brr:C1N80_08300

4. ITP:cytidine 5'-phosphotransferase, EC 2.7.1.48
   ITP + Cytidine <=> CMP + H+ + IDP  (cytosol)
   Genes: sau:SA1439 or brr:C1N80_08300

5. Rxnqt-4150, EC 3.1.3.5
   UMP + H2O => Uridine + Phosphate  (cytosol)
   Genes: smus:C7J88_06165 or chry:CEY12_02505 or sdp:NCTC12225_02140

6. dUTP:uridine 5'-phosphotransferase, EC 2.7.1.48
   dUTP + Uridine <=> dUDP + H+ + UMP  (cytosol)
   Genes: sau:SA1439 or brr:C1N80_08300

7. Ump Kinase, EC 2.7.4.14, 2.7.4.22, 2.7.4.4
   ATP + H+ + UMP <=> ADP + UDP  (cytosol)
   Genes: sud:ST398NM01_1476 or sau:SA1101

8. dGTP:uridine 5'-phosphotransferase, EC 2.7.1.48
   dGTP + Uridine <=> dGDP + H+ + UMP  (cytosol)
   Genes: sau:SA1439 or brr:C1N80_08300

9. GTP:uridine 5'-phosphotransferase, EC 2.7.1.48
   GTP + Uridine <=> GDP + H+ + UMP  (cytosol)
   Genes: sau:SA1439 or brr:C1N80_08300

10. UTP:uridine 5'-phosphotransferase, EC 2.7.1.48
   UTP + Uridine <=> UDP + H+ + UMP  (cytosol)
   Genes: sau:SA1439 or brr:C1N80_08300

11. dCTP:uridine 5'-phosphotransferase, EC 2.7.1.48
   Uridine + dCTP <=> H+ + UMP + dCDP  (cytosol)
   Genes: sau:SA1439 or brr:C1N80_08300

12. dTTP:uridine 5'-phosphotransferase, EC 2.7.1.48
   Uridine + TTP <=> H+ + UMP + dTDP  (cytosol)
   Genes: sau:SA1439 or brr:C1N80_08300

13. ATP:uridine 5'-phosphotransferase, EC 2.7.1.48
   ATP + Uridine <=> ADP + H+ + UMP  (cytosol)
   Genes: sau:SA1439 or brr:C1N80_08300

14. dATP:uridine 5'-phosphotransferase, EC 2.7.1.48
   dATP + Uridine <=> H+ + UMP + dADP  (cytosol)
   Genes: sau:SA1439 or brr:C1N80_08300

15. dATP:cytidine 5'-phosphotransferase, EC 2.7.1.48
   dATP + Cytidine <=> dADP + CMP + H+  (cytosol)
   Genes: sau:SA1439 or brr:C1N80_08300

16. dTTP:cytidine 5'-phosphotransferase, EC 2.7.1.48
   TTP + Cytidine <=> dTDP + CMP + H+  (cytosol)
   Genes: sau:SA1439 or brr:C1N80_08300

17. Thymidylate Kinase, EC 2.7.4.12, 2.7.4.13, 2.7.4.9
   ATP + H+ + dTMP <=> ADP + dTDP  (cytosol)
   Genes: sau:SA0440

18. Dtdp Phosphotransferase, EC 2.7.4.6
   ATP + dTDP <=> ADP + TTP  (cytosol)
   Genes: sau:SA1301

19. Cytidylate Kinase, EC 2.7.4.14, 2.7.4.25
   ATP + H+ + dCMP <=> dCDP + ADP  (cytosol)
   Genes: sud:ST398NM01_1476

20. dCTP:cytidine 5'-phosphotransferase, EC 2.7.1.48
   dCTP + Cytidine <=> CMP + H+ + dCDP  (cytosol)
   Genes: sau:SA1439 or brr:C1N80_08300

21. 2'-Deoxycytidine diphosphate:oxidized-thioredoxin 2'-oxidoreductase, EC 1.17.4.1
   CDP + trdrd <=> H2O + dCDP + trdox  (cytosol)
   Genes: sam:MW0693 or sau:SA0687 or pzi:CWO85_01355

22. Dcdp Phosphotransferase, EC 2.7.4.6
   ATP + dCDP <=> ADP + dCTP  (cytosol)
   Genes: sau:SA1301

23. 2'-Deoxyuridine 5'-diphosphate:oxidized-thioredoxin, EC 1.17.4.1
   trdrd + UDP <=> trdox + H2O + dUDP  (cytosol)
   Genes: sam:MW0693 or sau:SA0687 or pzi:CWO85_01355

24. dUTP:cytidine 5'-phosphotransferase, EC 2.7.1.48
   dUTP + Cytidine <=> CMP + H+ + dUDP  (cytosol)
   Genes: sau:SA1439 or brr:C1N80_08300

25. ATP:dUMP phosphotransferase, EC 2.7.4.4, 2.7.4.9
   ATP + H+ + dUMP <=> ADP + dUDP  (cytosol)
   Genes: sau:SA0440

26. Dudp Phosphotransferase, EC 2.7.4.6
   ATP + dUDP <=> ADP + dUTP  (cytosol)
   Genes: sau:SA1301

27. Dutp Pyrophosphatase, EC 3.6.1.19, 3.6.1.23
   H2O + dUTP => PPi + 2 H+ + dUMP  (cytosol)
   Genes: sud:ST398NM01_1147 or sala:ESZ53_13140

28. 5'-Nucleotidase (Dump), EC 3.1.3.5
   dUMP + H2O => Deoxyuridine + Phosphate  (cytosol)
   Genes: smus:C7J88_06165 or chry:CEY12_02505 or msq:BKP64_14525 or sdp:NCTC12225_02140

29. deoxyuridine:orthophosphate 2-deoxy-D-ribosyltransferase, EC 2.4.2.1, 2.4.2.23, 2.4.2.3
   Phosphate + Deoxyuridine <=> Uracil + deoxyribose-1-phosphate  (cytosol)
   Genes: sau:SA0131 or sux:SAEMRSA15_20440 or sau:SA1940

30. UMP diphosphorylase, EC 2.4.2.9
   Uracil + PRPP => PPi + H+ + UMP  (cytosol)
   Genes: sau:SA1914 or sau:SA1041

31. 5-ribosyluracil 5-phosphate synthetase, EC 3.2.-.-, 4.2.1.70
   Uracil + ribose-5-phosphate <=> Pseudouridine 5'-phosphate + H2O  (cytosol)
   Genes: sau:SA0301

32. ATP:pseudouridine 5'-phosphotransferase, EC 2.7.1.83
   Pseudouridine + ATP <=> ADP + H+ + Pseudouridine 5'-phosphate  (cytosol)
   Genes: sam:MW0288

33. Uridine:Phosphate Alpha-D-Ribosyltransferase, EC 2.4.2.2, 2.4.2.3
   Phosphate + Uridine <=> Uracil + Ribose 1-phosphate  (cytosol)
   Genes: sux:SAEMRSA15_20440

34. Cytidine:orthophosphate alpha-D-ribosyltransferase, EC 2.4.2.2
   Cytosine + Ribose 1-phosphate => Phosphate + Cytidine  (cytosol)
   Genes: sux:SAEMRSA15_20440

35. UTP:cytidine 5'-phosphotransferase, EC 2.7.1.48
   UTP + Cytidine <=> UDP + CMP + H+  (cytosol)
   Genes: sau:SA1439 or brr:C1N80_08300

36. dGTP:cytidine 5'-phosphotransferase, EC 2.7.1.48
   dGTP + Cytidine <=> CMP + H+ + dGDP  (cytosol)
   Genes: sau:SA1439 or brr:C1N80_08300

37. ATP:cytidine 5'-phosphotransferase, EC 2.7.1.-, 2.7.1.213, 2.7.1.48
   ATP + Cytidine <=> ADP + CMP + H+  (cytosol)
   Genes: sau:SA1439 or brr:C1N80_08300

38. GTP:cytidine 5'-phosphotransferase, EC 2.7.1.-, 2.7.1.48
   GTP + Cytidine <=> GDP + CMP + H+  (cytosol)
   Genes: sau:SA1439 or brr:C1N80_08300

39. Cytidine Deaminase, EC 3.5.4.5
   H2O + H+ + Cytidine <=> NH3 + Uridine  (cytosol)
   Genes: sar:SAR1645

40. Thymidine:Phosphate Deoxy-Alpha-D-Ribosyltransferase, EC 2.4.2.2, 2.4.2.4
   Phosphate + Thymidine <=> deoxyribose-1-phosphate + Thymine  (cytosol)
   Genes: sux:SAEMRSA15_20440

41. 5-Methylcytosine aminohydrolase, EC 3.5.4.1
   5-Methylcytosine + H2O + H+ <=> Thymine + NH3  (cytosol)
   Genes: sfa:Sfla_2548

42. Deoxycytidine aminohydrolase, EC 3.5.4.14, 3.5.4.5
   H2O + H+ + Deoxycytidine <=> NH3 + Deoxyuridine  (cytosol)
   Genes: sar:SAR1645

43. ATP:deoxyuridine 5'-phosphotransferase, EC 2.7.1.21
   ATP + Deoxyuridine <=> ADP + H+ + dUMP  (cytosol)
   Genes: sam:MW2043

44. Dcmp Aminohydrolase, EC 3.5.4.12
   H2O + H+ + dCMP <=> NH3 + dUMP  (cytosol)
   Genes: sug:SAPIG1654

45. 5,10-Methylenetetrahydrofolate:dUMP C-methyltransferase, EC 2.1.1.45
   5-10-Methylenetetrahydrofolate + dUMP => Dihydrofolate + dTMP  (cytosol)
   Genes: sug:SAPIG1428

46. 5'-nucleotidase (dTMP), EC 3.1.3.35, 3.1.3.5
   dTMP + H2O => Thymidine + Phosphate  (cytosol)
   Genes: smus:C7J88_06165 or chry:CEY12_02505 or msq:BKP64_14525 or sdp:NCTC12225_02140

47. ATP:thymidine 5'-phosphotransferase, EC 2.7.1.21
   Thymidine + ATP <=> dTMP + ADP + H+  (cytosol)
   Genes: sam:MW2043

48. Thioredoxin Reductase (Nadph), EC 1.6.4.5, 1.8.1.9
   NADPH + H+ + trdox <=> NADP + trdrd  (cytosol)
   Genes: msal:DSM43276_02439 or fpf:DCC35_03125 or kyr:CVV65_01460 or elm:ELI_0642 or sphz:E3D81_00260 or myn:MyAD_13165 or sud:ST398NM01_0840 or rpa:RPA3954 or tnr:Thena_0898 or sug:SAPIG1478

49. Cytidine-5'-Monophosphate Phosphohydrolase, EC 3.1.3.5, 3.1.3.91
   CMP + H2O => Cytidine + Phosphate  (cytosol)
   Genes: smus:C7J88_06165 or chry:CEY12_02505 or sdp:NCTC12225_02140

50. 2',3'-Cyclic CMP 3'-nucleotidohydrolase, EC 3.1.4.16
   2',3'-Cyclic CMP + H2O <=> 3'-CMP + H+  (cytosol)
   Genes: smus:C7J88_06165 or sud:ST398NM01_0159 or skl:C7J89_10895

51. 3'-nucleotidase (3'-cMP), EC 3.1.3.6
   H2O + 3'-CMP => Phosphate + Cytidine  (cytosol)
   Genes: smus:C7J88_06165 or sud:ST398NM01_0159 or skl:C7J89_10895

52. Cytidylate Kinase, EC 2.7.4.14, 2.7.4.25
   ATP + CMP + H+ <=> CDP + ADP  (cytosol)
   Genes: sud:ST398NM01_1476

53. ATP:CDP phosphotransferase, EC 2.7.4.6
   ATP + CDP <=> ADP + CTP  (cytosol)
   Genes: sau:SA1301

54. ODCase, EC 4.1.1.23
   Orotidylic acid + H+ => CO2 + UMP  (cytosol)
   Genes: sud:ST398NM01_1201

55. 3-Hydroxypropionate:Nadp+ Oxidoreductase, EC 1.1.1.-, 1.1.1.298
   Hydracrylic acid + NADP <=> 3-Oxopropanoate + NADPH + H+  (cytosol)
   Genes: asl:Aeqsu_1106

56. CARBPSYN-RXN, EC 6.3.5.5
   H2O + 2 ATP + L-Glutamine + H2CO3 => 2 ADP + Phosphate + L-Glutamate + 2 H+ + Carbamoylphosphate  (cytosol)
   Genes: haxi:HAALTHF_04080n or sug:SAPIG1199 or sud:ST398NM01_1200 or aarg:Aargi30884_09510

57. ASPCARBTRANS-RXN, EC 2.1.3.2
   L-Aspartate + Carbamoylphosphate => Phosphate + H+ + N-Carbamoyl-L-aspartate  (cytosol)
   Genes: sau:SA1043

58. Dihydroorotase, EC 3.5.2.3
   N-Carbamoyl-L-aspartate + H+ <=> S-Dihydroorotate + H2O  (cytosol)
   Genes: sud:ST398NM01_1198

59. Dihydroorotate Dehydrogenase (Ambiguous), EC 1.3.3.1, 1.3.98.1
   O2 + S-Dihydroorotate => Orotate + H2O2  (cytosol)
   Genes: sud:ST398NM01_2639

60. (S)-Dihydroorotate:Nad+ Oxidoreductase, EC 1.3.1.14, 1.3.3.2
   NAD + S-Dihydroorotate <=> NADH + H+ + Orotate  (cytosol)
   Genes: metz:METMT2_1214

61. OPRT, EC 2.4.2.10
   PPi + H+ + Orotidylic acid <=> PRPP + Orotate  (cytosol)
   Genes: sau:SA1048

62. Cytosine aminohydrolase, EC 3.5.4.1
   Cytosine + H2O + H+ => NH3 + Uracil  (cytosol)
   Genes: sfa:Sfla_2548

63. ATP:UDP phosphotransferase, EC 2.7.4.6
   ATP + UDP <=> ADP + UTP  (cytosol)
   Genes: sau:SA1301

64. CTP synthase, EC 6.3.4.2
   H2O + ATP + L-Glutamine + UTP => CTP + ADP + Phosphate + L-Glutamate + 2 H+  (cytosol)
   Genes: sau:SA1929 or hhm:BN341_18130

65. Utp:Ammonia Ligase (Adp-Forming), EC 6.3.4.2
   ATP + NH3 + UTP => ADP + Phosphate + CTP + 2 H+  (cytosol)
   Genes: sau:SA1929 or hhm:BN341_18130

66. Atp:2'-Deoxy-5-Hydroxymethylcytidine-5'-Diphosphate Phosphotransferase, EC 2.7.4.6
   2'-Deoxy-5-hydroxymethylcytidine-5'-diphosphate + ATP <=> 2'-Deoxy-5-hydroxymethylcytidine-5'-triphosphate + ADP  (cytosol)
   Genes: sau:SA1301

67. (Z)-3-ureidoacrylate-peracid amidohydrolase, EC 3.5.1.-, 3.5.1.110
   (2Z)-3-(carbamoylamino)prop-2-eneperoxoic acid + H2O <=> (2Z)-3-aminoprop-2-eneperoxoic acid + H+ + Carbamate  (cytosol)
   Genes: rhz:RHPLAN_37880

68. Ureidoacrylate Amidohydrolase, EC 3.5.1.110
   (2Z)-3-(carbamoylamino)prop-2-enoate + H2O => (2Z)-3-aminoprop-2-enoate + H+ + Carbamate  (cytosol)
   Genes: rhz:RHPLAN_37880

69. 5'-Nucleotidase (Dcmp), EC 3.1.3.-, 3.1.3.5
   dCMP + H2O => Deoxycytidine + Phosphate  (cytosol)
   Genes: smus:C7J88_06165 or chry:CEY12_02505 or msq:BKP64_14525 or sdp:NCTC12225_02140

70. ATP:deoxycitidine 5'-phosphotransferase, EC 2.7.1.145, 2.7.1.74
   ATP + Deoxycytidine <=> ADP + H+ + dCMP  (cytosol)
   Genes: sud:ST398NM01_0631

Genes: smus:C7J88_06165, chry:CEY12_02505, msq:BKP64_14525, sdp:NCTC12225_02140, sud:ST398NM01_0159, skl:C7J89_10895, sud:ST398NM01_1476, sau:SA1101, sug:SAPIG1654, sau:SA1439, brr:C1N80_08300, sau:SA1929, hhm:BN341_18130, sau:SA1914, sau:SA1041, sau:SA0440, sam:MW0693, sau:SA0687, pzi:CWO85_01355, msal:DSM43276_02439, fpf:DCC35_03125, kyr:CVV65_01460, elm:ELI_0642, sphz:E3D81_00260, myn:MyAD_13165, sud:ST398NM01_0840, rpa:RPA3954, tnr:Thena_0898, sug:SAPIG1478, sud:ST398NM01_1201, sau:SA0131, sux:SAEMRSA15_20440, sau:SA1940, asl:Aeqsu_1106, sud:ST398NM01_0631, haxi:HAALTHF_04080n, sug:SAPIG1199, sud:ST398NM01_1200, aarg:Aargi30884_09510, sug:SAPIG1428, sud:ST398NM01_1198, sfa:Sfla_2548, sud:ST398NM01_1147, sala:ESZ53_13140, sau:SA0301, sud:ST398NM01_2639, metz:METMT2_1214, sau:SA1301, sam:MW0288, rhz:RHPLAN_37880, sar:SAR1645, sau:SA1043, sau:SA1048, sam:MW2043

Subsystem: Pyrimidine metabolism